One subsystem of Gut microbiome atlas model msp_1155, a genome-scale metabolic model of Bifidobacterium angulatum (metagenomic species pangenome msp_1155): 3 reactions.
The model file names no subsystems; reactions are grouped by the subsystem or pathway that their identifiers have in BiGG, VMH, KEGG or MetaCyc, so a group may be only a fragment of its pathway.

reaction | equation | compartment | EC | gene rule | PMID
myo-Inositol 1-phosphate phosphahydrolase | H2O + Inositol 1-phosphate -> Phosphate + H+ + L-Inositol | cytosol | 3.1.3.25 | - | -
myo-Inositol 4-phosphate phosphahydrolase | H2O + Inositol 4-phosphate -> Phosphate + H+ + L-Inositol | cytosol | 3.1.3.25 | - | -
ATP:1-Phosphatidyl-1D-myo-inositol 4-phosphotransferase | ATP + 1-Phosphatidyl-myo-inositol -> ADP + Phosphatidylinositol 4-phosphate | cytosol | 2.7.1.67 | - | -

Subsystem: Inositol phosphate metabolism